melibiose degradation in an organism or community that the file does not name
Subsystem of GCA_001729785.1 (dienerlab/2026_strain_course), a genome-scale metabolic model of an organism or community that the file does not name. It holds 31 reactions and 1 gene.

reaction | equation | compartment | EC | gene rule | PMID
Galactosylglycerol galactohydrolase | H2O + Galactosylglycerol => Glycerol + Galactose | cytosol | 3.2.1.22 | CP017183_1_4237 | -
3-O-alpha-D-Galactosyl-1D-myo-inositol galactohydrolase | H2O + Galactinol => Galactose + L-Inositol | cytosol | 3.2.1.22 | CP017183_1_4237 | -
Epimelibiose galactohydrolase | H2O + Epimelibiose => Galactose + D-Mannose | cytosol | 3.2.1.22 | CP017183_1_4237 | -
Melibiitol galactohydrolase | H2O + Melibiitol => Galactose + Sorbitol | cytosol | 3.2.1.22 | CP017183_1_4237 | -
D-Galactosyl-D-galactosyl-D-glucosyl-N-acylsphingosine | H2O + D-Galactosyl-D-galactosyl-D-glucosyl-N-acylsphingosine => Galactose + LacCer | cytosol | 3.2.1.22 | CP017183_1_4237 | -
a-galactosidase (stachyose) | H2O + Stachyose => Galactose + Melitose | cytosol | 3.2.1.22 | CP017183_1_4237 | -
Raffinose galactohydrolase | H2O + Melitose => Sucrose + Galactose | cytosol | 3.2.1.22 | CP017183_1_4237 | -
Raffinose galactohydrolase | H2O + Melitose => Sucrose + beta D-Galactose | cytosol | 3.2.1.22 | CP017183_1_4237 | -
Raffinose galactohydrolase | H2O + Melitose => Sucrose + alpha-D-Galactose | cytosol | 3.2.1.22 | CP017183_1_4237 | -
alpha-galactosidase, putative / melibiase, putative / alpha-D-galactoside galactohydrolase, putative | H2O + Digalactosylceramide <=> Galactose + Cerebroside | cytosol | 3.2.1.22 | CP017183_1_4237 | -
alpha-galactosidase, putative / melibiase, putative / alpha-D-galactoside galactohydrolase, putative | H2O + DGDG <=> Galactose + MGDG | cytosol | 3.2.1.22 | CP017183_1_4237 | -
rxn03838 | H2O + Manninotriose => Galactose + Melibiose | cytosol | 3.2.1.22 | CP017183_1_4237 | -
melibiose galactohydrolase | H2O + Melibiose => D-Glucose + Galactose | cytosol | 3.2.1.22 | CP017183_1_4237 | -
alpha-D-galactosidase | H2O + Melibiose => beta-D-Glucose + alpha-D-Galactose | cytosol | 3.2.1.22 | CP017183_1_4237 | -
melibiose galactohydrolase | H2O + Melibiose => ALPHA-D-GLUCOSE + alpha-D-Galactose | cytosol | 3.2.1.22 | CP017183_1_4237 | -
Digalactosylceramide galactohydrolase | H2O + Digalactosylceramide => Galactose + Cerebroside | cytosol | 3.2.1.22 | CP017183_1_4237 | -
Digalactosyl-diacylglycerol galactohydrolase | H2O + DGDG => Galactose + MGDG | cytosol | 3.2.1.22 | CP017183_1_4237 | -
Galactosylglycerol galactohydrolase | H2O + Galactosylglycerol => Glycerol + beta D-Galactose | cytosol | 3.2.1.22 | CP017183_1_4237 | -
Galactosylglycerol galactohydrolase | H2O + Galactosylglycerol => Glycerol + alpha-D-Galactose | cytosol | 3.2.1.22 | CP017183_1_4237 | -
1-alpha-D-Galactosyl-myo-inositol galactohydrolase | H2O + Galactinol => L-Inositol + beta D-Galactose | cytosol | 3.2.1.22 | CP017183_1_4237 | -
1-alpha-D-Galactosyl-myo-inositol galactohydrolase | H2O + Galactinol => L-Inositol + alpha-D-Galactose | cytosol | 3.2.1.22 | CP017183_1_4237 | -
Epimelibiose galactohydrolase | H2O + Epimelibiose => alpha-D-Galactose + ALPHA-D-MANNOSE | cytosol | 3.2.1.22 | CP017183_1_4237 | -
Melibiitol galactohydrolase | H2O + Melibiitol => Sorbitol + beta D-Galactose | cytosol | 3.2.1.22 | CP017183_1_4237 | -
Melibiitol galactohydrolase | H2O + Melibiitol => Sorbitol + alpha-D-Galactose | cytosol | 3.2.1.22 | CP017183_1_4237 | -
R03634 | H2O + Stachyose => Melitose + beta D-Galactose | cytosol | 3.2.1.22 | CP017183_1_4237 | -
R03634 | H2O + Stachyose => Melitose + alpha-D-Galactose | cytosol | 3.2.1.22 | CP017183_1_4237 | -
Digalactosylceramide galactohydrolase | H2O + Digalactosylceramide => beta D-Galactose + Cerebroside | cytosol | 3.2.1.22 | CP017183_1_4237 | -
Digalactosylceramide galactohydrolase | H2O + Digalactosylceramide => Cerebroside + alpha-D-Galactose | cytosol | 3.2.1.22 | CP017183_1_4237 | -
Digalactosyl-diacylglycerol galactohydrolase | H2O + 2,3-Di-O-acyl-1-O-(6-O-alpha-D-galactosyl-beta-D-galactosyl)-D- glycerol => beta D-Galactose + MGDG | cytosol | 3.2.1.22 | CP017183_1_4237 | -
Digalactosyl-diacylglycerol galactohydrolase | H2O + 2,3-Di-O-acyl-1-O-(6-O-alpha-D-galactosyl-beta-D-galactosyl)-D- glycerol => MGDG + alpha-D-Galactose | cytosol | 3.2.1.22 | CP017183_1_4237 | -
R05549 | H2O + Manninotriose => Melibiose + alpha-D-Galactose | cytosol | 3.2.1.22 | CP017183_1_4237 | -